Reactions with no subsystem in Leishmania major strain Friedlin (part 1 of 2)
Subsystem of iAC560 (opencobra/m_model_collection), a genome-scale metabolic model of Leishmania major strain Friedlin. It holds 307 reactions and 215 genes.

1. 4-Coumarate:CoA ligase (AMP-forming)
   4 Coumarate + ATP + CoA -> Diphosphate + 4 Coumaroyl CoA + AMP  (cytosol)
   Genes: LmjF19.0985 [LmjF19_DOT_0985] or LmjF19.1005 [LmjF19_DOT_1005]

2. 5-Oxoproline amidohydrolase (ATP-hydrolysing)
   2 H2O + ATP + 5 Oxoproline -> L Glutamate + Phosphate + H + ADP  (cytosol)
   Genes: LmjF18.1040 [LmjF18_DOT_1040]

3. aspartate transaminase
   2 Oxoglutarate + L Aspartate <-> L Glutamate + Oxaloacetate  (cytosol)
   Genes: LmjF35.0820 [LmjF35_DOT_0820]

4. L.major Biomass Final
   0.0256 Triglyceride L major + 0.0593 UMP + 0.255 L Valine + 0.1728 L Aspartate + 0.1023 GMP + 0.0672 L Cysteine + 0.0099 dTMP + 0.0853 L Tyrosine + 32.26 ATP + 0.2134 L Glutamate + 0.0123 Zymosterol + 0.4281 L Alanine + 0.1049 L Phenylalanine + 0.2059 L Proline + 0.2134 L Threonine + 0.0067 Spermidine + 0.106 L Isoleucine + 32.26 H2O + 0.0628 AMP + 0.0099 dAMP + 0.0015 monoacylglycerol L major + 0.0021 Cardiolipin L major + 0.0932 L Asparagine + 0.0034 Mannan + 0.0147 dGMP + 0.1006 CMP + 0.0333 Putrescine + 0.3193 L Serine + 0.1458 L Glutamine + 0.096 L Histidine + 0.3271 L Leucine + 0.0565 Ergosterol + 0.0013 1 2 Diacylglycerol L major + 0.0092 phosphatidyl 1D myo inositol L major + 0.2557 L Arginine + 0.0804 L Methionine + 0.0147 dCMP + 0.1184 L Lysine + 0.0384 L Tryptophan + 0.2297 Glycine + 0.062 Phosphatidylcholine L major + 0.0268 phosphatidylethanolamine -> 32.26 Phosphate + 32.26 H + 32.26 ADP  (cytosol)

5. glutamine-fructose-6-phosphate transaminase
   L Glutamine + D Fructose 6 phosphate <-> L Glutamate + D Glucosamine 6 phosphate  (cytosol)
   Genes: LmjF06.0950 [LmjF06_DOT_0950]

6. glutamate-cysteine ligase
   L Glutamate + ATP + L Cysteine -> gamma L Glutamyl L cysteine + H + ADP + Phosphate  (cytosol)
   Genes: LmjF18.1660 [LmjF18_DOT_1660]

7. 1-pyrroline-5-carboxylate dehydrogenase
   2 H2O + 1 Pyrroline 5 carboxylate + NAD+ <-> L Glutamate + H + Nicotinamide adenine dinucleotide reduced  (cytosol)
   Genes: LmjF03.0200 [LmjF03_DOT_0200]

8. tyrosine transaminase
   2 Oxoglutarate + L Methionine <-> L Glutamate + 2 keto 4 methylthiobutyrate  (cytosol)
   Genes: LmjF35.0820 [LmjF35_DOT_0820] or LmjF36.2360 [LmjF36_DOT_2360]

9. Acyl-[acyl-carrier-protein]:malonyl-[acyl-carrier-protein] C-acyltransferase (decarboxylating)
   Malonyl acyl carrier protein + Acetyl ACP + H -> acyl carrier protein + Acetoacetyl ACP + CO2  (mitochondria)
   Genes: LmjF33.2720 [LmjF33_DOT_2720]

10. propionyl-CoA dehydrogenase
   FADH2 + Acrylyl coa <-> FAD + Propanoyl CoA  (mitochondria)
   Genes: LmjF28.2510 [LmjF28_DOT_2510] or LmjF06.0880 [LmjF06_DOT_0880]

11. acetyl-CoA synthase (propionate)
   CoA + ATP + Propionate -> AMP + Diphosphate + Propanoyl CoA  (mitochondria)
   Genes: LmjF23.0540 [LmjF23_DOT_0540] or LmjF23.0710 [LmjF23_DOT_0710]

12. Adenosine deaminase
   H2O + H + Adenosine -> Inosine + Ammonium  (endoplasmic_Reticulum)
   Genes: LmjF35.2160 [LmjF35_DOT_2160] or LmjF33.0235 [LmjF33_DOT_0235]

13. Adenosine deaminase
   H + H2O + Adenosine -> Ammonium + Inosine  (glycosome)
   Genes: LmjF35.2160 [LmjF35_DOT_2160] or LmjF33.0235 [LmjF33_DOT_0235]

14. Adenosine deaminase
   Adenosine + H + H2O -> Ammonium + Inosine  (mitochondria)
   Genes: LmjF33.0235 [LmjF33_DOT_0235] or LmjF35.2160 [LmjF35_DOT_2160]

15. adenylate kinase
   AMP + ATP <-> 2 ADP  (flagellum)
   Genes: LmjF21.1250 [LmjF21_DOT_1250] or LmjF16.0020 [LmjF16_DOT_0020]

16. adenylate kinase
   AMP + ATP <-> 2 ADP  (glycosome)
   Genes: LmjF36.1360 [LmjF36_DOT_1360] or LmjF25.2370 [LmjF25_DOT_2370]

17. Adenosylmethionine decarboxylase
   H + S Adenosyl L methionine -> CO2 + S Adenosylmethioninamine  (cytosol)
   Genes: LmjF30.3110 [LmjF30_DOT_3110] or LmjF30.3120 [LmjF30_DOT_3120]

18. adenosine kinase
   ATP + Adenosine <-> H + ADP + AMP  (cytosol)
   Genes: LmjF30.0880 [LmjF30_DOT_0880] or LmjF34.3600 [LmjF34_DOT_3600] or LmjF30.0890 [LmjF30_DOT_0890]

19. alkyl glycerol phosphate hydrolase
   H2O + 0.01 1 alkyl 2 acylglycerol 3 phosphate -> 0.01 1 alkyl 2 acylglycerol + Phosphate  (cytosol)
   Genes: LmjF18.0440 [LmjF18_DOT_0440] or LmjF19.1350 [LmjF19_DOT_1350]

20. alkyl acylglycerol phosphoethanolamine transferase
   0.01 1 alkyl 2 acylglycerol + CDPethanolamine -> H + CMP + 0.01 1 alkyl 2 acylglycerol 3 phosphoethanolamine  (cytosol)
   Genes: LmjF36.5900 [LmjF36_DOT_5900]

21. acylglycerone-phosphate reductase
   Nicotinamide adenine dinucleotide phosphate reduced + H + 0.01 Alkylglycerone phosphate -> 0.01 1 alkylglycerol 3 phosphate + NADP+  (cytosol)

22. Aldehyde:NAD+ oxidoreductase
   NAD+ + H2O + Perillyl aldehyde -> Perillic acid + Nicotinamide adenine dinucleotide reduced + H  (mitochondria)
   Genes: LmjF25.1120 [LmjF25_DOT_1120]

23. aldehyde dehydrogenase (NAD)
   NAD+ + H2O + Imidazole 4 acetaldehyde -> Imidazole 4 acetate + Nicotinamide adenine dinucleotide reduced + 2 H  (mitochondria)
   Genes: LmjF25.1120 [LmjF25_DOT_1120]

24. aldehyde dehydrogenase (D-Glucuronolactone, NADH)
   NAD+ + D Glucurone + 2 H2O -> Nicotinamide adenine dinucleotide reduced + 3 H + D Glucarate  (mitochondria)
   Genes: LmjF25.1120 [LmjF25_DOT_1120]

25. aldehyde dehydrogenase (methylmalonate semialdehyde, NAD)
   NAD+ + S Methylmalonate semialdehyde + H2O -> Methylmalonate + Nicotinamide adenine dinucleotide reduced + 2 H  (mitochondria)
   Genes: LmjF25.1120 [LmjF25_DOT_1120]

26. Methylmalonate
   CoA + Methylmalonate + H -> R Methylmalonyl CoA + H2O  (mitochondria)

27. aldehyde dehydrogenase (NAD), mitochondrial
   NAD+ + H2O + Indole 3 acetaldehyde -> Indole 3 acetate + Nicotinamide adenine dinucleotide reduced + 2 H  (mitochondria)
   Genes: LmjF25.1120 [LmjF25_DOT_1120] and LmjF25.1120 [LmjF25_DOT_1120]

28. aldehyde dehydrogenase (D-glyceraldehyde, NAD)
   D Glyceraldehyde + NAD+ + H2O <-> Nicotinamide adenine dinucleotide reduced + R Glycerate + 2 H  (mitochondria)
   Genes: LmjF25.1120 [LmjF25_DOT_1120]

29. 5-Hydroxyindoleacetaldehyde:oxygen oxidoreductase
   NAD+ + 5 Hydroxyindoleacetaldehyde + H2O -> Nicotinamide adenine dinucleotide reduced + 2 H + 5 Hydroxyindoleacetate  (mitochondria)
   Genes: LmjF25.1120 [LmjF25_DOT_1120]

30. alpha-Pinene dehydrogenase
   O2 + H + alpha Pinene + Nicotinamide adenine dinucleotide reduced -> H2O + NAD+ + Myrtenol  (cytosol)
   Genes: LmjF27.0090 [LmjF27_DOT_0090]

31. alpha-Pinene monooxygenase
   O2 + 2 H + alpha Pinene -> H2O + Pinocarveol  (cytosol)
   Genes: LmjF27.0090 [LmjF27_DOT_0090]

32. Acylphosphatase
   H2O + Acetyl phosphate <-> Acetate + Phosphate + H  (cytosol)
   Genes: LmjF25.1960 [LmjF25_DOT_1960]

33. ascorbate-dependent peroxidase
   Hydrogen peroxide + H + L Ascorbate <-> Dehydroascorbate + 2 H2O  (mitochondria)
   Genes: LmjF34.0070 [LmjF34_DOT_0070]

34. Benzoyl phosphate phosphohydrolase
   H2O + Benzoyl phosphate -> Phosphate + 3 H + Benzoate  (cytosol)
   Genes: LmjF25.1960 [LmjF25_DOT_1960]

35. Butyryl-[acyl-carrier protein]:malonyl-CoA C-acyltransferase
   But 2 enoyl acyl carrier protein + Nicotinamide adenine dinucleotide reduced + H -> NAD+ + Butyryl acyl carrier protein  (mitochondria)
   Genes: LmjF05.0520 [LmjF05_DOT_0520]

36. Biotin:CoA ligase (AMP-forming)
   Biotin + H + ATP -> Diphosphate + Biotinyl 5 AMP  (cytosol)
   Genes: LmjF31.1070 [LmjF31_DOT_1070]

37. C-3 sterol dehydrogenase (zymosterol)
   zymosterol intermediate 1 + NAD+ -> CO2 + Nicotinamide adenine dinucleotide reduced + zymosterol intermediate 2  (endoplasmic_Reticulum)
   Genes: LmjF06.0350 [LmjF06_DOT_0350]

38. C-3 sterol keto reductase (4-methylzymosterol)
   4 Methylzymosterol intermediate 2 + H + Nicotinamide adenine dinucleotide phosphate reduced -> 4alpha Methylzymosterol + NADP+  (endoplasmic_Reticulum)

39. Carbon-dioxide:ammonia ligase (ADP-forming,carbamate-phosphorylating)
   H2O + 2 ATP + Ammonia + CO2 -> Carbamoyl phosphate + Phosphate + 2 H + 2 ADP  (cytosol)
   Genes: LmjF16.0590 [LmjF16_DOT_0590]

40. CDPdiacylglycerol-serine O-phosphatidyltransferase
   L Serine + 0.01 CDP diacylglycerol L major -> H + 0.01 phosphatidylserine L major + CMP  (cytosol)
   Genes: LmjF14.1200 [LmjF14_DOT_1200]

41. Phosphatidylserine decarboxylase (L. major)
   H + 0.01 phosphatidylserine L major -> CO2 + 0.01 phosphatidylethanolamine  (cytosol)
   Genes: LmjF35.4590 [LmjF35_DOT_4590]

42. phosphatidylethanolamine N-methyltransferase (L. major)
   0.01 phosphatidylethanolamine + S Adenosyl L methionine -> H + S Adenosyl L homocysteine + 0.01 Phosphatidyl N methylethanolamine L major  (cytosol)
   Genes: LmjF31.2290 [LmjF31_DOT_2290]

43. methylene-fatty-acyl-phospholipid synthase (L. major)
   0.01 Phosphatidyl N methylethanolamine L major + S Adenosyl L methionine -> 0.01 Phosphatidyl N dimethylethanolamine L major + H + S Adenosyl L homocysteine  (cytosol)
   Genes: LmjF31.3120 [LmjF31_DOT_3120]

44. Phosphatidyl-N-methylethanolamine N-methyltransferase (L. major)
   0.01 Phosphatidyl N dimethylethanolamine L major + S Adenosyl L methionine -> H + 0.01 Phosphatidylcholine L major + S Adenosyl L homocysteine  (cytosol)
   Genes: LmjF31.3120 [LmjF31_DOT_3120]

45. phospholipase A2
   H2O + 0.01 phosphatidylethanolamine -> 0.01 Lysophosphatidylethanolamine L major + 0.01 Carboxylate L major + H  (cytosol)
   Genes: LmjF35.3020 [LmjF35_DOT_3020]

46. lysophospholipase
   H2O + 0.01 Lysophosphatidylethanolamine L major -> sn Glycero 3 phosphoethanolamine + 0.01 Carboxylate L major + H  (cytosol)
   Genes: LmjF24.1840 [LmjF24_DOT_1840]

47. CDPdiacylglycerol-serine O-phosphatidyltransferase
   0.01 CDP diacylglycerol L major + L Serine -> 0.01 phosphatidylserine L major + CMP + H  (mitochondria)
   Genes: LmjF14.1200 [LmjF14_DOT_1200]

48. cholestenol delta-isomerase, lumped reaction
   O2 + Zymosterol + S Adenosyl L methionine -> Ergosta 5 7 22 24 28 tetraen 3beta ol + H + S Adenosyl L homocysteine + 2 H2O  (endoplasmic_Reticulum)
   Genes: LmjF16.1340 [LmjF16_DOT_1340]

49. cystathionine g-lyase
   L Cystine + H2O -> Pyruvate + Thiocysteine + Ammonium  (cytosol)
   Genes: LmjF14.0460 [LmjF14_DOT_0460] or LmjF32.2640 [LmjF32_DOT_2640]

50. 3-mercaptopyruvate sulfurtransferase
   Pyruvate + Thiocyanate CNS + H -> Mercaptopyruvate + cyanide HCN  (cytosol)
   Genes: LmjF05.0970 [LmjF05_DOT_0970]

51. L-Serine hydro-lyase (adding homocysteine)
   L Serine + H + Hydrogen sulfide <-> H2O + L Cysteine  (cytosol)
   Genes: LmjF17.0250 [LmjF17_DOT_0250]

52. cytidine deaminase
   H2O + Cytidine -> Uridine + Ammonia  (cytosol)
   Genes: LmjF17.0360 [LmjF17_DOT_0360]

53. pyrimidine-nucleoside phosphorylase (uracil)
   Phosphate + Uridine <-> Uracil + alpha D Ribose 1 phosphate  (cytosol)

54. uracil phosphoribosyltransferase
   5 Phospho alpha D ribose 1 diphosphate + Uracil <-> Diphosphate + UMP  (cytosol)
   Genes: LmjF34.1040 [LmjF34_DOT_1040]

55. cytidine kinase (dATP)
   Cytidine + dATP -> H + CMP + dADP  (cytosol)
   Genes: LmjF31.2470 [LmjF31_DOT_2470]

56. cytidine kinase (dGTP)
   dGTP + Cytidine -> H + CMP + dGDP  (cytosol)
   Genes: LmjF31.2470 [LmjF31_DOT_2470]

57. cytidine kinase (dTTP)
   dTTP + Cytidine -> dTDP + H + CMP  (cytosol)
   Genes: LmjF31.2470 [LmjF31_DOT_2470]

58. cytidine kinase (dCTP)
   dCTP + Cytidine -> dCDP + H + CMP  (cytosol)
   Genes: LmjF31.2470 [LmjF31_DOT_2470]

59. cytidine kinase (dUTP)
   dUTP + Cytidine -> H + dUDP + CMP  (cytosol)
   Genes: LmjF31.2470 [LmjF31_DOT_2470]

60. Deoxyadenosine deaminase
   H2O + Deoxyadenosine <-> Deoxyinosine + Ammonia  (cytosol)
   Genes: LmjF35.2160 [LmjF35_DOT_2160] or LmjF33.0235 [LmjF33_DOT_0235]

61. deoxyadenylate kinase
   ATP + dAMP <-> dADP + ADP  (flagellum)
   Genes: LmjF21.1250 [LmjF21_DOT_1250] or LmjF16.0020 [LmjF16_DOT_0020]

62. deoxyadenylate kinase
   dAMP + ATP <-> dADP + ADP  (glycosome)
   Genes: LmjF25.2370 [LmjF25_DOT_2370] or LmjF36.1360 [LmjF36_DOT_1360]

63. deoxyadenylate kinase
   ATP + dAMP <-> dADP + ADP  (mitochondria)

64. dCMP deaminase
   H2O + H + dCMP <-> dUMP + Ammonium  (cytosol)

65. deoxycytidine deaminase
   H2O + Deoxycytidine -> Deoxyuridine + Ammonia  (cytosol)
   Genes: LmjF17.0360 [LmjF17_DOT_0360]

66. Dodecanoyl-[acyl-carrier protein]: malonyl-CoA  C-acyltransferase
   Nicotinamide adenine dinucleotide reduced + trans Dodec 2 enoyl acyl carrier protein + H -> NAD+ + Dodecanoyl ACP n C120ACP  (mitochondria)
   Genes: LmjF05.0520 [LmjF05_DOT_0520]

67. Oleoyl-CoA desaturase (n-C18:1CoA -> n-C18:2CoA)
   O2 + H + Nicotinamide adenine dinucleotide phosphate reduced + Oleoyl CoA n C1819CoA -> 2 H2O + Linoleoyl CoA n C1829 12CoA + NADP+  (cytosol)
   Genes: LmjF33.3270 [LmjF33_DOT_3270]

68. linoleoyl-coa desaturase (n-C18:3[9,12,15]CoA forming)
   Linoleoyl CoA n C1829 12CoA + H + Nicotinamide adenine dinucleotide phosphate reduced + O2 -> 2 H2O + alpha Linoyl CoA n C1839 12 15CoA + NADP+  (cytosol)
   Genes: LmjF10.0010 [LmjF10_DOT_0010]

69. linoleoyl-coa desaturase (n-C18:3[6,9,12]CoA forming)
   Linoleoyl CoA n C1829 12CoA + H + Nicotinamide adenine dinucleotide phosphate reduced + O2 -> 2 H2O + gamma Linoyl CoA n C1836 9 12CoA + NADP+  (cytosol)
   Genes: LmjF36.6950 [LmjF36_DOT_6950]

70. gamma-linolenoyl-coa desaturase (n-C18:4[6,9,12,15]CoA forming)
   H + gamma Linoyl CoA n C1836 9 12CoA + O2 + Nicotinamide adenine dinucleotide phosphate reduced -> 2 H2O + Stearidonoyl CoA n C1846 9 12 15CoA + NADP+  (cytosol)
   Genes: LmjF36.6950 [LmjF36_DOT_6950]

71. fatty acyl-CoA synthase (n-C18:4CoA -> n-C20:4CoA)
   Malonyl CoA + Stearidonoyl CoA n C1846 9 12 15CoA + 3 H + 2 Nicotinamide adenine dinucleotide phosphate reduced -> H2O + CO2 + 2 NADP+ + CoA + 8 11 14 17 Eicosatetranoyl CoA n 2048 11 14 17CoA  (cytosol)
   Genes: LmjF32.1160 [LmjF32_DOT_1160]

72. eicosatetranoyl-CoA desaturase (n-C20:5[5,8,11,14,17]CoA forming)
   O2 + Nicotinamide adenine dinucleotide phosphate reduced + H + 8 11 14 17 Eicosatetranoyl CoA n 2048 11 14 17CoA -> 2 H2O + 5 8 11 14 17 Eicosopentaenoyl CoA n 2055 8 11 14 17CoA + NADP+  (cytosol)
   Genes: LmjF07.1090 [LmjF07_DOT_1090]

73. fatty acyl-CoA synthase (n-C20:5CoA -> n-C22:5CoA)
   Malonyl CoA + 2 Nicotinamide adenine dinucleotide phosphate reduced + 3 H + 5 8 11 14 17 Eicosopentaenoyl CoA n 2055 8 11 14 17CoA -> H2O + CO2 + 7 10 13 16 19 Docosopentaenoyl CoA n 2257 10 13 16 19CoA + 2 NADP+ + CoA  (cytosol)
   Genes: LmjF05.1170 [LmjF05_DOT_1170]

74. fatty acyl-CoA synthase (n-C18:3CoA -> n-C20:3CoA)
   Malonyl CoA + gamma Linoyl CoA n C1836 9 12CoA + 3 H + 2 Nicotinamide adenine dinucleotide phosphate reduced -> H2O + 8 11 14 Eicosatrienoyl CoA n 2038 11 14CoA + 2 NADP+ + CoA + CO2  (cytosol)
   Genes: LmjF32.1160 [LmjF32_DOT_1160]

75. eicosatrienoyl-CoA desaturase (n-C20:4[5,8,11,14]CoA forming)
   8 11 14 Eicosatrienoyl CoA n 2038 11 14CoA + H + Nicotinamide adenine dinucleotide phosphate reduced + O2 -> 2 H2O + NADP+ + Arachidonyl CoA C204 CoA  (cytosol)
   Genes: LmjF07.1090 [LmjF07_DOT_1090]

76. fatty acyl-CoA synthase (n-C20:4CoA -> n-C22:4CoA)
   Malonyl CoA + 2 Nicotinamide adenine dinucleotide phosphate reduced + 3 H + Arachidonyl CoA C204 CoA -> H2O + CO2 + 7 10 13 16 Docosotetranoyl CoA n 2247 10 13 16CoA + 2 NADP+ + CoA  (cytosol)
   Genes: LmjF05.1170 [LmjF05_DOT_1170]

77. docosotetranoyl-coa desaturase (n-C22:5[4,7,10,13,16]CoA forming)
   H + Nicotinamide adenine dinucleotide phosphate reduced + O2 + 7 10 13 16 Docosotetranoyl CoA n 2247 10 13 16CoA -> 2 H2O + 4 7 10 13 16 Docosopentaenoyl CoA n 2254 7 10 13 16CoA + NADP+  (cytosol)
   Genes: LmjF14.1340 [LmjF14_DOT_1340]

78. docosopentaenoyl-coa desaturase (n-C22:6[4,7,10,13,16,19]CoA forming)
   4 7 10 13 16 Docosopentaenoyl CoA n 2254 7 10 13 16CoA + Nicotinamide adenine dinucleotide phosphate reduced + O2 + H -> 2 H2O + NADP+ + Docosohexaenoyl CoA n 2264 7 10 13 16 19CoA  (cytosol)
   Genes: LmjF14.1340 [LmjF14_DOT_1340]

79. dihydrofolate reductase
   NAD+ + 7 8 Dihydrofolate <-> Nicotinamide adenine dinucleotide reduced + Folate  (cytosol)
   Genes: LmjF06.0860 [LmjF06_DOT_0860]

80. 5,6,7,8-Tetrahydrofolate:NADP+ oxidoreductase
   2 Nicotinamide adenine dinucleotide phosphate reduced + H + Folate -> 2 NADP+ + 5 6 7 8 Tetrahydrofolate  (cytosol)
   Genes: LmjF06.0860 [LmjF06_DOT_0860]

81. dihydrofolate reductase
   H + Nicotinamide adenine dinucleotide reduced + 7 8 Dihydrofolate <-> NAD+ + 5 6 7 8 Tetrahydrofolate  (cytosol)
   Genes: LmjF06.0860 [LmjF06_DOT_0860]

82. formate-tetrahydrofolate ligase
   ATP + Formate + 5 6 7 8 Tetrahydrofolate <-> Phosphate + ADP + 10 Formyltetrahydrofolate  (cytosol)
   Genes: LmjF30.2600 [LmjF30_DOT_2600]

83. glycine hydroxymethyltransferase
   L Serine + 5 6 7 8 Tetrahydrofolate <-> 5 10 Methylenetetrahydrofolate + H2O + Glycine  (cytosol)
   Genes: LmjF14.1320 [LmjF14_DOT_1320] or LmjF28.2370 [LmjF28_DOT_2370]

84. 5,10-methylenetetrahydrofolate reductase (NADP)
   5 10 Methylenetetrahydrofolate + Nicotinamide adenine dinucleotide phosphate reduced + 2 H -> 5 Methyltetrahydrofolate + NADP+  (cytosol)
   Genes: LmjF36.6390 [LmjF36_DOT_6390]

85. 5,6,7,8-Tetrahydrofolate:NAD+ oxidoreductase
   H + 2 Nicotinamide adenine dinucleotide reduced + Folate -> 2 NAD+ + 5 6 7 8 Tetrahydrofolate  (cytosol)
   Genes: LmjF06.0860 [LmjF06_DOT_0860]

86. dihydoorotic acid dehydrogenase
   O2 + S Dihydroorotate <-> Orotate + Hydrogen peroxide  (cytosol)
   Genes: LmjF16.0530 [LmjF16_DOT_0530]

87. 3,4-Dihydroxyphenylethyleneglycol:NAD+ oxidoreductase
   3 4 Dihydroxyphenylethyleneglycol + NAD+ <-> H + 3 4 Dihydroxymandelaldehyde + Nicotinamide adenine dinucleotide reduced  (cytosol)
   Genes: LmjF30.2090 [LmjF30_DOT_2090]

88. 2,6-Dimethyl-5-methylene-3-oxo-heptanoyl-CoA C-acetyltransferase
   CoA + 2 6 Dimethyl 5 methylene 3 oxo heptanoyl CoA -> 3 Isopropylbut 3 enoyl CoA + Propanoyl CoA  (mitochondria)
   Genes: LmjF05.0180 [LmjF05_DOT_0180] or LmjF25.0020 [LmjF25_DOT_0020]

89. Dihydroneopterin triphosphate pyrophosphatase
   2 Amino 4 hydroxy 6 erythro 1 2 3 trihydroxypropyl dihydropteridine triphosphate + H2O -> Dihydroneopterin monophosphate + H + Diphosphate  (nucleus)
   Genes: LmjF10.0170 [LmjF10_DOT_0170] or LmjF32.1530 [LmjF32_DOT_1530] or LmjF24.2280 [LmjF24_DOT_2280] or LmjF34.2610 [LmjF34_DOT_2610] or LmjF13.0500 [LmjF13_DOT_0500]

90. Dihydroneopterin monophosphate dephosphorylase
   H2O + Dihydroneopterin monophosphate -> 2 Amino 4 hydroxy 6 D erythro 1 2 3 trihydroxypropyl 7 8 dihydropteridine + Phosphate  (nucleus)
   Genes: LmjF10.0170 [LmjF10_DOT_0170] or LmjF24.2280 [LmjF24_DOT_2280] or LmjF34.2610 [LmjF34_DOT_2610] or LmjF32.1530 [LmjF32_DOT_1530] or LmjF13.0500 [LmjF13_DOT_0500]

91. Deoxyribokinase
   Deoxyribose + ATP <-> 2 Deoxy D ribose 5 phosphate + H + ADP  (cytosol)
   Genes: LmjF27.0420 [LmjF27_DOT_0420]

92. dTDPglucose 4-epimerase
   dTDPglucose <-> dTDP galactose  (glycosome)
   Genes: LmjF33.2300 [LmjF33_DOT_2300]

93. epsilon-Caprolactone lactonohydrolase
   H2O + 6 Hexanolide -> 6 Hydroxyhexanoic acid  (cytosol)
   Genes: LmjF26.2700 [LmjF26_DOT_2700]

94. 6-Hydroxyhexanoate:NADP+ oxidoreductase
   NADP+ + 6 Hydroxyhexanoic acid -> Adipate semialdehyde + H + Nicotinamide adenine dinucleotide phosphate reduced  (cytosol)
   Genes: LmjF23.0360 [LmjF23_DOT_0360]

95. cis-2-Methyl-5-isopropylhexa-2,5-dienoyl-CoA hydro-lyase
   H2O + cis 2 Methyl 5 isopropylhexa 2 5 dienoyl CoA <-> 3 Oxodecanoyl CoA  (glycosome)
   Genes: LmjF33.2600 [LmjF33_DOT_2600] or LmjF32.3680 [LmjF32_DOT_3680] or LmjF18.0580 [LmjF18_DOT_0580]

96. trans-2-Methyl-5-isopropylhexa-2,5-dienoyl-CoA hydro-lyase
   trans 2 Methyl 5 isopropylhexa 2 5 dienoyl CoA + H2O <-> 3 Oxodecanoyl CoA  (glycosome)
   Genes: LmjF33.2600 [LmjF33_DOT_2600] or LmjF18.0580 [LmjF18_DOT_0580] or LmjF32.3680 [LmjF32_DOT_3680]

97. cis-2-Methyl-5-isopropylhexa-2,5-dienoyl-CoA hydro-lyase
   cis 2 Methyl 5 isopropylhexa 2 5 dienoyl CoA + H2O <-> 3 Oxodecanoyl CoA  (mitochondria)
   Genes: LmjF29.2310 [LmjF29_DOT_2310] or LmjF26.1550 [LmjF26_DOT_1550] or LmjF35.0360 [LmjF35_DOT_0360]

98. acetyl-CoA C-acyltransferase (octanoyl-CoA)
   Octanoyl CoA + Acetyl CoA <-> CoA + 3 Oxodecanoyl CoA  (mitochondria)
   Genes: LmjF23.0690 [LmjF23_DOT_0690] or LmjF31.1630 [LmjF31_DOT_1630] or LmjF31.1640 [LmjF31_DOT_1640]

99. trans-2-Methyl-5-isopropylhexa-2,5-dienoyl-CoA hydro-lyase
   trans 2 Methyl 5 isopropylhexa 2 5 dienoyl CoA + H2O <-> 3 Oxodecanoyl CoA  (mitochondria)
   Genes: LmjF29.2310 [LmjF29_DOT_2310] or LmjF35.0360 [LmjF35_DOT_0360] or LmjF26.1550 [LmjF26_DOT_1550]

100. (3S)-3-hydroxyacyl-CoA hydro-lyase
   H2O + 5 Carboxy 2 pentenoyl CoA <-> 3S 3 Hydroxyadipyl CoA  (glycosome)
   Genes: LmjF18.0580 [LmjF18_DOT_0580] or LmjF33.2600 [LmjF33_DOT_2600] or LmjF32.3680 [LmjF32_DOT_3680]

101. (S)-3-hydroxyacyl-CoA:NAD+ oxidoreductase
   3S 3 Hydroxyadipyl CoA + NAD+ -> 6 H + 3 Oxoadipyl CoA + Nicotinamide adenine dinucleotide reduced  (glycosome)
   Genes: LmjF33.2600 [LmjF33_DOT_2600] or LmjF24.2030 [LmjF24_DOT_2030]

102. (3S)-3-hydroxyacyl-CoA hydro-lyase
   5 Carboxy 2 pentenoyl CoA + H2O <-> 3S 3 Hydroxyadipyl CoA  (mitochondria)
   Genes: LmjF35.0360 [LmjF35_DOT_0360] or LmjF29.2310 [LmjF29_DOT_2310] or LmjF26.1550 [LmjF26_DOT_1550]

103. enoyl-CoA hydratase, bacterial
   H + H2O + 2 Methylprop 2 enoyl CoA <-> S 3 Hydroxyisobutyryl CoA  (mitochondria)
   Genes: LmjF29.2310 [LmjF29_DOT_2310] or LmjF26.1550 [LmjF26_DOT_1550] or LmjF35.0360 [LmjF35_DOT_0360]

104. 2-Methylprop-2-enoyl-CoA (2-Methylbut-2-enoyl-CoA)
   3 Methylbut 2 enoyl CoA + H2O <-> 3 Hydroxyisovaleryl CoA  (mitochondria)
   Genes: LmjF29.2310 [LmjF29_DOT_2310] or LmjF26.1550 [LmjF26_DOT_1550] or LmjF35.0360 [LmjF35_DOT_0360]

105. enolase-phosphatase E-1
   H2O + 2 3 diketo5 methylthio 1 phosphopentane -> Phosphate + 2 H + 1 2 dihydroxy 3 keto 5 methylthiopentene  (cytosol)
   Genes: LmjF36.5910 [LmjF36_DOT_5910]

106. Guanosine 3'-diphosphate 5'-triphosphate 5'-phosphohydrolase
   H2O + Guanosine 3 diphosphate 5 triphosphate <-> Phosphate + H + Guanosine 3 5 bis diphosphate  (cytosol)
   Genes: LmjF01.0310 [LmjF01_DOT_0310]

107. Guanosine 3'-diphosphate 5'-triphosphate 5'-phosphohydrolase, acidocalcisomal
   Guanosine 3 diphosphate 5 triphosphate + H2O <-> Guanosine 3 5 bis diphosphate + Phosphate + H  (acidocalcisome)
   Genes: LmjF01.0310 [LmjF01_DOT_0310]

108. fatty-acyl-ACP hydrolase
   H2O + Myristoyl ACP n C140ACP <-> acyl carrier protein + H + tetradecanoate C140  (cytosol)

109. fatty-acyl-ACP hydrolase
   H2O + alpha linoyl ACP <-> acyl carrier protein + H + Alpha linolenic acid 183  (cytosol)

110. fatty-acyl-ACP hydrolase
   H2O + gamma linoyl ACP <-> Gamma linolenic acid 183 + acyl carrier protein + H  (cytosol)

111. fatty acyl-CoA desaturase (n-C20:4CoA -> n-C22:4CoA)
   Malonyl CoA + 3 H + 2 Nicotinamide adenine dinucleotide phosphate reduced + Arachidonyl CoA C204 CoA -> CO2 + H2O + 2 NADP+ + 7 10 13 16 Docosotetranoyl CoA n 2247 10 13 16CoA + CoA  (endoplasmic_Reticulum)
   Genes: LmjF14.0710 [LmjF14_DOT_0710] or LmjF14.0740 [LmjF14_DOT_0740] or LmjF14.0720 [LmjF14_DOT_0720] or LmjF14.0730 [LmjF14_DOT_0730]

112. fatty acyl-CoA synthase (n-C6:0CoA), lumped reaction
   Malonyl CoA + 3 H + 2 Nicotinamide adenine dinucleotide phosphate reduced + Butanoyl CoA -> CO2 + Hexanoyl CoA + 2 NADP+ + H2O + CoA  (endoplasmic_Reticulum)
   Genes: LmjF14.0640 [LmjF14_DOT_0640] or LmjF14.0660 [LmjF14_DOT_0660] or LmjF14.0650 [LmjF14_DOT_0650]

113. fatty acyl-CoA synthase (n-C8:0CoA), lumped reaction
   Malonyl CoA + Hexanoyl CoA + 3 H + 2 Nicotinamide adenine dinucleotide phosphate reduced -> CO2 + H2O + Octanoyl CoA + 2 NADP+ + CoA  (endoplasmic_Reticulum)
   Genes: LmjF14.0640 [LmjF14_DOT_0640] or LmjF14.0660 [LmjF14_DOT_0660] or LmjF14.0650 [LmjF14_DOT_0650]

114. fatty acyl-CoA synthase (n-C10:0CoA)
   Malonyl CoA + 3 H + 2 Nicotinamide adenine dinucleotide phosphate reduced + Octanoyl CoA -> CO2 + H2O + 2 NADP+ + Decanoyl CoA + CoA  (endoplasmic_Reticulum)
   Genes: LmjF14.0650 [LmjF14_DOT_0650] or LmjF14.0640 [LmjF14_DOT_0640] or LmjF14.0660 [LmjF14_DOT_0660]

115. fatty-acyl-CoA synthase (n-C12:0CoA)
   Malonyl CoA + 3 H + 2 Nicotinamide adenine dinucleotide phosphate reduced + Decanoyl CoA -> CO2 + Dodecanoyl CoA n C120CoA + 2 NADP+ + H2O + CoA  (endoplasmic_Reticulum)
   Genes: LmjF14.0670 [LmjF14_DOT_0670]

116. fatty-acyl-CoA synthase (n-C14:0CoA)
   Malonyl CoA + Dodecanoyl CoA n C120CoA + 3 H + 2 Nicotinamide adenine dinucleotide phosphate reduced -> CO2 + H2O + Tetradecanoyl CoA n C140CoA + 2 NADP+ + CoA  (endoplasmic_Reticulum)
   Genes: LmjF14.0670 [LmjF14_DOT_0670]

117. fatty-acyl-CoA synthase (n-C16:0CoA)
   Malonyl CoA + Tetradecanoyl CoA n C140CoA + 3 H + 2 Nicotinamide adenine dinucleotide phosphate reduced -> CO2 + H2O + Palmitoyl CoA n C160CoA + 2 NADP+ + CoA  (endoplasmic_Reticulum)
   Genes: LmjF14.0690 [LmjF14_DOT_0690] or LmjF14.0680 [LmjF14_DOT_0680] or LmjF14.0705 [LmjF14_DOT_0705] or LmjF14.0700 [LmjF14_DOT_0700]

118. fatty-acyl-CoA synthase (n-C18:0CoA)
   Malonyl CoA + 3 H + Palmitoyl CoA n C160CoA + 2 Nicotinamide adenine dinucleotide phosphate reduced -> CO2 + H2O + 2 NADP+ + Stearyl CoA n C180CoA + CoA  (endoplasmic_Reticulum)
   Genes: LmjF14.0690 [LmjF14_DOT_0690] or LmjF14.0700 [LmjF14_DOT_0700] or LmjF14.0680 [LmjF14_DOT_0680] or LmjF14.0705 [LmjF14_DOT_0705]

119. Ferulate:CoA ligase (AMP-forming)
   3 H + ATP + CoA + Ferulate -> Diphosphate + Feruloyl CoA + AMP  (cytosol)
   Genes: LmjF19.0985 [LmjF19_DOT_0985] or LmjF19.1005 [LmjF19_DOT_1005]

120. fumarate reductase (NADH-dependent), glycosomal
   H + Fumarate + Nicotinamide adenine dinucleotide reduced -> NAD+ + Succinate  (glycosome)
   Genes: LmjF35.1180 [LmjF35_DOT_1180]

121. Glycerol-3-phosphate dehydrogenase (NAD), glycosomal
   H + Dihydroxyacetone phosphate + Nicotinamide adenine dinucleotide reduced -> sn Glycerol 3 phosphate + NAD+  (glycosome)
   Genes: LmjF10.0510 [LmjF10_DOT_0510]

122. L-glutamate 5-semialdehyde dehydratase (spontaneous) mitochondrial
   L Glutamate 5 semialdehyde <-> 1 Pyrroline 5 carboxylate + H + H2O  (mitochondria)

123. pyrroline-5-carboxylate reductase
   1 Pyrroline 5 carboxylate + Nicotinamide adenine dinucleotide phosphate reduced + 2 H <-> L Proline + NADP+  (mitochondria)
   Genes: LmjF13.1680 [LmjF13_DOT_1680]

124. glycine cleavage complex
   S Aminomethyldihydrolipoylprotein + 5 6 7 8 Tetrahydrofolate -> Ammonium + Dihydrolipolprotein + 5 10 Methylenetetrahydrofolate  (mitochondria)
   Genes: LmjF36.3800 [LmjF36_DOT_3800] or LmjF36.3810 [LmjF36_DOT_3810]

125. Glutaminyl-tRNA synthetase
   ATP + L Glutamine + tRNA Gln HOX -> AMP + Diphosphate + L Glutaminyl tRNA Gln  (mitochondria)
   Genes: LmjF15.1440 [LmjF15_DOT_1440]

126. glycerate kinase
   R Glycerate + ATP <-> H + ADP + 3 Phospho D glycerate  (cytosol)
   Genes: LmjF02.0500 [LmjF02_DOT_0500]

127. 4-Hydroxyphenylacetyl transferase
   Glycine + 4 Hydroxyphenylacetyl CoA -> CoA + p Hydroxyphenylacetylglycine + H  (mitochondria)
   Genes: LmjF25.0020 [LmjF25_DOT_0020] or LmjF05.0180 [LmjF05_DOT_0180]

128. Phenylacetyl transferase
   Glycine + Phenylacetyl CoA -> CoA + Phenylacetylglycine  (mitochondria)
   Genes: LmjF25.0020 [LmjF25_DOT_0020] or LmjF05.0180 [LmjF05_DOT_0180]

129. L-glutamate 5-semialdehyde dehydrogenase
   NAD+ + L Glutamate 5 semialdehyde + H2O <-> Nicotinamide adenine dinucleotide reduced + 2 H + L Glutamate  (mitochondria)
   Genes: LmjF03.0200 [LmjF03_DOT_0200]

130. aspartate transaminase, mitochondrial
   L Aspartate + 2 Oxoglutarate <-> Oxaloacetate + L Glutamate  (mitochondria)
   Genes: LmjF24.0370 [LmjF24_DOT_0370]

131. aspartate transaminase, mitochondrial
   2 Oxoglutarate + L Tyrosine <-> 3 4 Hydroxyphenyl pyruvate + L Glutamate  (mitochondria)
   Genes: LmjF24.0370 [LmjF24_DOT_0370]

132. glutamate dehydrogenase (NAD)
   NAD+ + L Glutamate + H2O <-> Ammonium + Nicotinamide adenine dinucleotide reduced + 2 Oxoglutarate + H  (mitochondria)
   Genes: LmjF15.1010 [LmjF15_DOT_1010]

133. 2-oxoglutarate dehydrogenase (lipoamide)
   2 Oxoglutarate + H + Lipoamide <-> S Succinyldihydrolipoamide + CO2  (mitochondria)
   Genes: LmjF27.0880 [LmjF27_DOT_0880] or LmjF36.3470 [LmjF36_DOT_3470]

134. 2-oxoglutarate dehydrogenase (dihydrolipoamide S-succinyltransferase)
   CoA + S Succinyldihydrolipoamide -> Succinyl CoA + Dihydrolipoamide  (mitochondria)
   Genes: LmjF28.2420 [LmjF28_DOT_2420]

135. pyruvate dehydrogenase (dihydrolipoamide dehydrogenase)
   NAD+ + Dihydrolipoamide -> Nicotinamide adenine dinucleotide reduced + H + Lipoamide  (mitochondria)
   Genes: LmjF29.1830 [LmjF29_DOT_1830] and LmjF31.2640 [LmjF31_DOT_2640] and LmjF31.2650 [LmjF31_DOT_2650] and LmjF32.3310 [LmjF32_DOT_3310]

136. 2-Oxoadipate:lipoamde 2-oxidoreductase(decarboxylating and acceptor-succinylating)
   2 Oxoadipate + H + Lipoamide <-> S glutaryldihydrolipoamide + CO2  (mitochondria)
   Genes: LmjF36.3470 [LmjF36_DOT_3470] or LmjF27.0880 [LmjF27_DOT_0880]

137. Dihydrolipoamide S-succinyltransferase (Glutaryl-CoA)
   CoA + S glutaryldihydrolipoamide -> Dihydrolipoamide + Glutaryl CoA  (mitochondria)
   Genes: LmjF28.2420 [LmjF28_DOT_2420]

138. 3-Methyl-2-oxobutanoate:lipoamide oxidoreductase(decarboxylating and acceptor-2-methylpropanoylating)
   H + Lipoamide + 3 Methyl 2 oxobutanoate -> S 2 Methylpropanoyl dihydrolipoamide + CO2  (mitochondria)
   Genes: LmjF21.1430 [LmjF21_DOT_1430]

139. S-(2-Methylpropanoyl)-dihydrolipoamide
   CoA + S 2 Methylpropanoyl dihydrolipoamide -> Dihydrolipoamide + Isobutyryl CoA  (mitochondria)
   Genes: LmjF25.0020 [LmjF25_DOT_0020] or LmjF05.0180 [LmjF05_DOT_0180]

140. 3-Methyl-2-oxopentanoate:lipoamide oxidoreductase(decarboxylating and acceptor-2-methylpropanoylating)
   S 3 Methyl 2 oxopentanoate + H + Lipoamide -> S 2 Methylbutanoyl dihydrolipoamide + CO2  (mitochondria)
   Genes: LmjF21.1430 [LmjF21_DOT_1430]

141. S-(2-Methylbutanoyl)-dihydrolipoamide
   CoA + S 2 Methylbutanoyl dihydrolipoamide -> Dihydrolipoamide + 2 Methylbutanoyl CoA  (mitochondria)
   Genes: LmjF05.0180 [LmjF05_DOT_0180] or LmjF25.0020 [LmjF25_DOT_0020]

142. pyruvate dehydrogenase, mitochondrial
   Pyruvate + Lipoamide -> CO2 + S Acetyldihydrolipoamide  (mitochondria)
   Genes: LmjF18.1380 [LmjF18_DOT_1380] and LmjF25.1710 [LmjF25_DOT_1710] and LmjF35.0050 [LmjF35_DOT_0050]

143. Succinyl CoA synthetase (GDP-forming), mitochondrial
   CoA + GTP + Succinate <-> GDP + Succinyl CoA + Phosphate  (mitochondria)
   Genes: (LmjF25.2130 [LmjF25_DOT_2130] and LmjF36.2950 [LmjF36_DOT_2950]) or (LmjF25.2140 [LmjF25_DOT_2140] and LmjF36.2950 [LmjF36_DOT_2950])